Synthesis and degradation of ketone bodies in Listeria monocytogenes serotype 7 str. SLCC2482
Subsystem of Path2Models BMID000000142236, a genome-scale metabolic model of Listeria monocytogenes serotype 7 str. SLCC2482. It holds 2 reactions and 2 genes.
The model assigns no subsystems; reactions are grouped by the KEGG pathway of their KEGG reaction, so a group may be only a fragment of its pathway. Arrows are two-way because the pipeline did not curate directions.

1. acetyl-CoA:acetoacetyl-CoA C-acetyltransferase (thioester-hydrolysing, carboxymethyl-forming), EC 2.3.3.10, 4.1.3.5
   H(+) + CoA + (3S)-3-hydroxy-3-methylglutaryl-CoA(5-) <=> acetoacetyl-CoA(4-) + H2O + acetyl-CoA(4-)  (intracellular)
   Genes: LMOSLCC2482_1470
   KEGG R01978

2. Acetyl-CoA:acetyl-CoA C-acetyltransferase, EC 2.3.1.16, 2.3.1.9
   CoA + acetoacetyl-CoA(4-) <=> 2 acetyl-CoA(4-)  (intracellular)
   Genes: LMOSLCC2482_1469
   KEGG R00238